Pathway: Metabolic pathways - Streptomyces paludis (part 5 of 9)
KEGG pathway spad01100
Organism: Streptomyces paludis (Prokaryotes > Bacteria > Actinomycetota > Streptomyces)
Derived from the reference map by orthology, which does not show that the pathway is active here.
Only part of this genome's gene assignments is listed here.

## Adenine ribonucleotide degradation, AMP => Urate (module M00958, partly present)
2) IMP <=> Inosine. IMP + H2O <=> Inosine + Orthophosphate (R01126, EC 3.1.3.5). Catalysed by 5'-nucleotidase: DVK44_14365, DVK44_21955; 5'-nucleotidase: DVK44_10300.
3) From the substrate of step 1: AMP <=> Adenosine. AMP + H2O <=> Adenosine + Orthophosphate (R00183, EC 3.1.3.5). Catalysed by 5'-nucleotidase: DVK44_14365, DVK44_21955; 5'-nucleotidase: DVK44_10300.
4) Adenosine <=> Inosine. Adenosine + H2O <=> Inosine + Ammonia (R01560, EC 3.5.4.4). Catalysed by adenosine deaminase: DVK44_12175, DVK44_22175; purine-nucleoside/S-methyl-5'-thioadenosine phosphorylase / adenosine deaminase: pgeF.
5) Inosine <=> Hypoxanthine. Inosine + Orthophosphate <=> Hypoxanthine + alpha-D-Ribose 1-phosphate (R01863, EC 2.4.2.1). Catalysed by purine-nucleoside phosphorylase: DVK44_22290; purine-nucleoside/S-methyl-5'-thioadenosine phosphorylase / adenosine deaminase: pgeF.
6) Hypoxanthine <=> Xanthine. Reaction R01768 or R01769.
7) Xanthine <=> Urate. Reaction R02103 or R02107.

## Ergothioneine biosynthesis, bacteria, histidine => ergothioneine (module M01062, partly present)
1) L-Glutamate + L-Cysteine <=> gamma-L-Glutamyl-L-cysteine. ATP + L-Glutamate + L-Cysteine <=> ADP + Orthophosphate + gamma-L-Glutamyl-L-cysteine (R00894, EC 6.3.2.2). Catalysed by glutamate---cysteine ligase: egtA (DVK44_31785).
2) New starting compound: L-Histidine <=> Hercynine. L-Histidine + 3 S-Adenosyl-L-methionine + H+ <=> Hercynine + 3 S-Adenosyl-L-homocysteine (R01169, EC 2.1.1.44). Catalysed by L-histidine Nalpha-methyltransferase: egtD (DVK44_31770).
3) gamma-L-Glutamyl-L-cysteine + Hercynine <=> gamma-L-Glutamyl-S-(hercyn-2-yl)-L-cysteine S-oxide. Hercynine + gamma-L-Glutamyl-L-cysteine + Oxygen <=> gamma-L-Glutamyl-S-(hercyn-2-yl)-L-cysteine S-oxide + H2O (R11013, EC 1.14.99.50). Catalysed by gamma-glutamyl hercynylcysteine S-oxide synthase: DVK44_31780.
4) gamma-L-Glutamyl-S-(hercyn-2-yl)-L-cysteine S-oxide <=> S-(Hercyn-2-yl)-L-cysteine S-oxide. gamma-L-Glutamyl-S-(hercyn-2-yl)-L-cysteine S-oxide + H2O <=> S-(Hercyn-2-yl)-L-cysteine S-oxide + L-Glutamate (R11021, EC 3.5.1.118). Catalysed by gamma-glutamyl hercynylcysteine S-oxide hydrolase: egtC (DVK44_31775).
5) S-(Hercyn-2-yl)-L-cysteine S-oxide <=> Ergothioneine. Reaction R11023.

## Phenylalanine biosynthesis, chorismate => phenylpyruvate => phenylalanine (module M00024, partly present)
1) Chorismate <=> Prephenate (R01715, EC 5.4.99.5). Catalysed by chorismate mutase: DVK44_05975; chorismate mutase: DVK44_21380; chorismate mutase: aroH (DVK44_04835).
2) Prephenate <=> Phenylpyruvate. Prephenate <=> Phenylpyruvate + H2O + CO2 (R01373, EC 4.2.1.51). Catalysed by prephenate dehydratase: DVK44_15210.
3) Phenylpyruvate <=> L-Phenylalanine. L-Phenylalanine + 2-Oxoglutarate <=> Phenylpyruvate + L-Glutamate (R00694, EC 2.6.1.1, 2.6.1.9). Catalysed by aspartate aminotransferase: DVK44_09670, DVK44_12170, DVK44_27570; histidinol-phosphate aminotransferase: DVK44_05305, DVK44_06180, hisC.

## C1-unit interconversion, prokaryotes (module M00140, partly present)
1) Tetrahydrofolate <=> 5,10-Methylenetetrahydrofolate. Reaction R00945 (DVK44_10270, DVK44_24490, DVK44_25285), as in step 4 of module M00975.
2) 5,10-Methylenetetrahydrofolate <=> 5,10-Methenyltetrahydrofolate. 5,10-Methylenetetrahydrofolate + NADP+ <=> 5,10-Methenyltetrahydrofolate + NADPH (R01220, EC 1.5.1.5). Catalysed by methylenetetrahydrofolate dehydrogenase (NADP+) / methenyltetrahydrofolate cyclohydrolase: DVK44_21530.
3) 5,10-Methenyltetrahydrofolate <=> 10-Formyltetrahydrofolate. 5,10-Methenyltetrahydrofolate + H2O <=> 10-Formyltetrahydrofolate + H+ (R01655, EC 3.5.4.9). Catalysed by methylenetetrahydrofolate dehydrogenase (NADP+) / methenyltetrahydrofolate cyclohydrolase: DVK44_21530.
4) 10-Formyltetrahydrofolate <=> Tetrahydrofolate. Reaction R00943.

## Histidine degradation, histidine => N-formiminoglutamate => glutamate (module M00045, partly present)
1) L-Histidine <=> Urocanate. L-Histidine <=> Urocanate + Ammonia (R01168, EC 4.3.1.3). Catalysed by histidine ammonia-lyase: DVK44_11590, hutH (DVK44_22375).
2) Urocanate <=> 4-Imidazolone-5-propanoate. 4-Imidazolone-5-propanoate <=> Urocanate + H2O (R02914, EC 4.2.1.49). Catalysed by urocanate hydratase: DVK44_11495.
3) 4-Imidazolone-5-propanoate <=> N-Formimino-L-glutamate. 4-Imidazolone-5-propanoate + H2O <=> N-Formimino-L-glutamate (R02288, EC 3.5.2.7). Catalysed by imidazolonepropionase: DVK44_11480.
4) N-Formimino-L-glutamate <=> N-Formyl-L-glutamate. Reaction R02286.
5) N-Formyl-L-glutamate <=> L-Glutamate. Reaction R00525.

## Isoleucine biosynthesis, pyruvate => 2-oxobutanoate (module M00535, partly present)
1) Pyruvate <=> (R)-2-Methylmalate. Reaction R07399.
2) (R)-2-Methylmalate <=> 2-Methylmaleate. (R)-2-Methylmalate <=> 2-Methylmaleate + H2O (R03896, EC 4.2.1.35). Catalysed by 3-isopropylmalate/(R)-2-methylmalate dehydratase large subunit: leuC; 3-isopropylmalate/(R)-2-methylmalate dehydratase small subunit: leuD.
3) 2-Methylmaleate <=> D-erythro-3-Methylmalate. 2-Methylmaleate + H2O <=> D-erythro-3-Methylmalate (R03898, EC 4.2.1.35). Catalysed by 3-isopropylmalate/(R)-2-methylmalate dehydratase large subunit: leuC; 3-isopropylmalate/(R)-2-methylmalate dehydratase small subunit: leuD.
4) D-erythro-3-Methylmalate <=> 2-Oxobutanoate. 2-Oxobutanoate + CO2 + NADH + H+ <=> D-erythro-3-Methylmalate + NAD+ (R00994, EC 1.1.1.85). Catalysed by 3-isopropylmalate dehydrogenase: DVK44_25605.

## Catecholamine biosynthesis, tyrosine => dopamine => noradrenaline => adrenaline (module M00042, partly present)
1) L-Tyrosine <=> 3,4-Dihydroxy-L-phenylalanine. L-Tyrosine + Oxygen <=> 3,4-Dihydroxy-L-phenylalanine + H2O (R00731, EC 1.14.18.1). Catalysed by tyrosinase: DVK44_34870.
2) 3,4-Dihydroxy-L-phenylalanine <=> Dopamine. 3,4-Dihydroxy-L-phenylalanine <=> Dopamine + CO2 (R02080, EC 4.1.1.28). Catalysed by aromatic-L-amino-acid/L-tryptophan decarboxylase: DVK44_29255.
3) Dopamine <=> L-Noradrenaline. Reaction R02535.
4) L-Noradrenaline <=> L-Adrenaline. Reaction R02533.

## Acylglycerol degradation (module M00098, partly present)
1) Triacylglycerol <=> 1,2-Diacyl-sn-glycerol. Triacylglycerol + H2O <=> 1,2-Diacyl-sn-glycerol + Fatty acid (R02250, EC 3.1.1.3). Catalysed by triacylglycerol lipase: DVK44_32850.
2) 1,2-Diacyl-sn-glycerol <=> 1-Acylglycerol. 1,2-Diacyl-sn-glycerol + H2O <=> 1-Acylglycerol + Fatty acid (R02687, EC 3.1.1.3). Catalysed by triacylglycerol lipase: DVK44_32850.
3) 1-Acylglycerol <=> Glycerol. Reaction R01351.

## Pectin degradation (module M00081, partly present)
1) Pectin <=> Pectate. Pectin + n H2O <=> n Methanol + Pectate (R02362, EC 3.1.1.11). Catalysed by pectinesterase: DVK44_00035, DVK44_00310.
2) Pectate <=> Digalacturonate. Pectate + H2O <=> Digalacturonate + Pectate (R02360, EC 3.2.1.15). Catalysed by polygalacturonase: DVK44_12745.
3) Digalacturonate <=> D-Galacturonate. Reaction R07413.

## Glycogen degradation, glycogen => glucose-6P (module M00855, partly present)
1) Starch <=> D-Glucose 1-phosphate. Starch + Orthophosphate <=> Amylose + D-Glucose 1-phosphate (R02111, EC 2.4.1.1). Catalysed by glycogen phosphorylase: DVK44_25065; 4-alpha-glucanotransferase: malQ (DVK44_09335).
2) D-Glucose 1-phosphate <=> D-Glucose 6-phosphate (R08639, EC 5.4.2.2). Catalysed by phosphoglucomutase: DVK44_31425.

## dTDP-D-angolosamine biosynthesis (module M00803, partly present)
1) dTDP-4-oxo-6-deoxy-D-glucose <=> dTDP-3,4-dioxo-2,6-dideoxy-D-glucose. dTDP-4-oxo-6-deoxy-D-glucose <=> dTDP-3,4-dioxo-2,6-dideoxy-D-glucose + H2O (R05518, EC 4.2.1.159). Catalysed by dTDP-4-dehydro-6-deoxy-alpha-D-glucopyranose 2,3-dehydratase: DVK44_01735.
2) dTDP-3,4-dioxo-2,6-dideoxy-D-glucose <=> dTDP-3-oxo-2,6-dideoxy-D-glucose. Reaction R08927.
3) dTDP-3-oxo-2,6-dideoxy-D-glucose <=> dTDP-2,6-dideoxy-D-kanosamine (R08928). Catalysed by dTDP-3-amino-2,3,6-trideoxy-4-keto-D-glucose/dTDP-3-amino-3,4,6-trideoxy-alpha-D-glucose/dTDP-2,6-dideoxy-D-kanosamine transaminase: DVK44_01725.
4) dTDP-2,6-dideoxy-D-kanosamine <=> dTDP-D-angolosamine. Reaction R08929.

## Guanine ribonucleotide degradation, GMP => Urate (module M00959, partly present)
1) GMP <=> Guanosine. GMP + H2O <=> Guanosine + Orthophosphate (R01227, EC 3.1.3.5). Catalysed by 5'-nucleotidase: DVK44_14365, DVK44_21955; 5'-nucleotidase: DVK44_10300.
2) Guanosine <=> Guanine. Guanosine + Orthophosphate <=> Guanine + alpha-D-Ribose 1-phosphate (R02147, EC 2.4.2.1). Catalysed by purine-nucleoside phosphorylase: DVK44_22290; purine-nucleoside/S-methyl-5'-thioadenosine phosphorylase / adenosine deaminase: pgeF.
3) Guanine <=> Xanthine. Reaction R01676.
4) Xanthine <=> Urate. Reaction R02103 or R02107.

## Grixazone biosynthesis, aspartate 4-semialdehyde => grixazone B (module M00905, partly present)
1) L-Aspartate 4-semialdehyde <=> 2-Amino-4,5-dihydroxy-6-oxo-7-(phosphooxy)heptanoate. 2-Amino-4,5-dihydroxy-6-oxo-7-(phosphooxy)heptanoate <=> Glycerone phosphate + L-Aspartate 4-semialdehyde (R10673, EC 4.1.2.56). Catalysed by 2-amino-4,5-dihydroxy-6-oxo-7-(phosphooxy)heptanoate synthase: DVK44_19840.
2) 2-Amino-4,5-dihydroxy-6-oxo-7-(phosphooxy)heptanoate <=> 3-Amino-4-hydroxybenzoate. 2-Amino-4,5-dihydroxy-6-oxo-7-(phosphooxy)heptanoate <=> 3-Amino-4-hydroxybenzoate + Orthophosphate + 2 H2O (R10469, EC 4.1.99.20). Catalysed by 3-amino-4-hydroxybenzoic acid synthase: DVK44_19835.
3) 3-Amino-4-hydroxybenzoate <=> Grixazone B. Reaction R10720.

## Further reactions
Acetoacetyl-[acp] <=> (3R)-3-Hydroxybutanoyl-[acyl-carrier protein]. (3R)-3-Hydroxybutanoyl-[acyl-carrier protein] + NADP+ <=> Acetoacetyl-[acp] + NADPH + H+ (R04533, EC 1.1.1.100). Catalysed by 3-oxoacyl-[acyl-carrier protein] reductase: DVK44_02550, fabG (DVK44_05105), DVK44_05190, DVK44_25090, DVK44_31450.
But-2-enoyl-[acyl-carrier protein] <=> Butyryl-[acp]. Butyryl-[acp] + NAD+ <=> But-2-enoyl-[acyl-carrier protein] + NADH + H+ (R04429, EC 1.3.1.9). Catalysed by enoyl-[acyl-carrier protein] reductase / trans-2-enoyl-CoA reductase (NAD+): fabV (DVK44_10550).
Butyryl-[acp] + Malonyl-[acyl-carrier protein] <=> 3-Oxohexanoyl-[acp]. Butyryl-[acp] + Malonyl-[acyl-carrier protein] <=> 3-Oxohexanoyl-[acp] + CO2 + Acyl-carrier protein (R04952, EC 2.3.1.179). Catalysed by 3-oxoacyl-[acyl-carrier-protein] synthase II: fabF, DVK44_16935.
3-Oxohexanoyl-[acp] <=> (3R)-3-Hydroxyhexanoyl-[acyl-carrier protein]. (3R)-3-Hydroxyhexanoyl-[acyl-carrier protein] + NADP+ <=> 3-Oxohexanoyl-[acp] + NADPH + H+ (R04953, EC 1.1.1.100). Catalysed by 3-oxoacyl-[acyl-carrier protein] reductase: DVK44_02550, fabG, DVK44_05190, DVK44_25090, DVK44_31450.
trans-Hex-2-enoyl-[acp] <=> Hexanoyl-[acp]. Hexanoyl-[acp] + NAD+ <=> trans-Hex-2-enoyl-[acp] + NADH + H+ (R04955, EC 1.3.1.9). Catalysed by enoyl-[acyl-carrier protein] reductase / trans-2-enoyl-CoA reductase (NAD+): fabV.
Hexanoyl-[acp] + Malonyl-[acyl-carrier protein] <=> 3-Oxooctanoyl-[acp]. Hexanoyl-[acp] + Malonyl-[acyl-carrier protein] <=> 3-Oxooctanoyl-[acp] + CO2 + Acyl-carrier protein (R04957, EC 2.3.1.179). Catalysed by 3-oxoacyl-[acyl-carrier-protein] synthase II: fabF, DVK44_16935.
3-Oxooctanoyl-[acp] <=> (3R)-3-Hydroxyoctanoyl-[acyl-carrier protein]. (3R)-3-Hydroxyoctanoyl-[acyl-carrier protein] + NADP+ <=> 3-Oxooctanoyl-[acp] + NADPH + H+ (R04536, EC 1.1.1.100). Catalysed by 3-oxoacyl-[acyl-carrier protein] reductase: DVK44_02550, fabG, DVK44_05190, DVK44_25090, DVK44_31450.
trans-Oct-2-enoyl-[acp] <=> Octanoyl-[acp]. Octanoyl-[acp] + NAD+ <=> trans-Oct-2-enoyl-[acp] + NADH + H+ (R04958, EC 1.3.1.9). Catalysed by enoyl-[acyl-carrier protein] reductase / trans-2-enoyl-CoA reductase (NAD+): fabV.
Octanoyl-[acp] + Malonyl-[acyl-carrier protein] <=> 3-Oxodecanoyl-[acp]. Octanoyl-[acp] + Malonyl-[acyl-carrier protein] <=> 3-Oxodecanoyl-[acp] + CO2 + Acyl-carrier protein (R04960, EC 2.3.1.179). Catalysed by 3-oxoacyl-[acyl-carrier-protein] synthase II: fabF, DVK44_16935.
3-Oxodecanoyl-[acp] <=> (3R)-3-Hydroxydecanoyl-[acyl-carrier protein]. (3R)-3-Hydroxydecanoyl-[acyl-carrier protein] + NADP+ <=> 3-Oxodecanoyl-[acp] + NADPH (R04534, EC 1.1.1.100). Catalysed by 3-oxoacyl-[acyl-carrier protein] reductase: DVK44_02550, fabG, DVK44_05190, DVK44_25090, DVK44_31450.
trans-Dec-2-enoyl-[acp] <=> Decanoyl-[acp]. Decanoyl-[acp] + NAD+ <=> trans-Dec-2-enoyl-[acp] + NADH + H+ (R04961, EC 1.3.1.9). Catalysed by enoyl-[acyl-carrier protein] reductase / trans-2-enoyl-CoA reductase (NAD+): fabV.
Decanoyl-[acp] + Malonyl-[acyl-carrier protein] <=> 3-Oxododecanoyl-[acp]. Decanoyl-[acp] + Malonyl-[acyl-carrier protein] <=> 3-Oxododecanoyl-[acp] + CO2 + Acyl-carrier protein (R04963, EC 2.3.1.179). Catalysed by 3-oxoacyl-[acyl-carrier-protein] synthase II: fabF, DVK44_16935.
3-Oxododecanoyl-[acp] <=> (3R)-3-Hydroxydodecanoyl-[acyl-carrier protein]. (3R)-3-Hydroxydodecanoyl-[acyl-carrier protein] + NADP+ <=> 3-Oxododecanoyl-[acp] + NADPH + H+ (R04964, EC 1.1.1.100). Catalysed by 3-oxoacyl-[acyl-carrier protein] reductase: DVK44_02550, fabG, DVK44_05190, DVK44_25090, DVK44_31450.
trans-Dodec-2-enoyl-[acp] <=> Dodecanoyl-[acyl-carrier protein]. Dodecanoyl-[acyl-carrier protein] + NAD+ <=> trans-Dodec-2-enoyl-[acp] + NADH + H+ (R04724, EC 1.3.1.9). Catalysed by enoyl-[acyl-carrier protein] reductase / trans-2-enoyl-CoA reductase (NAD+): fabV.
Dodecanoyl-[acyl-carrier protein] + Malonyl-[acyl-carrier protein] <=> 3-Oxotetradecanoyl-[acp]. Dodecanoyl-[acyl-carrier protein] + Malonyl-[acyl-carrier protein] <=> 3-Oxotetradecanoyl-[acp] + CO2 + Acyl-carrier protein (R04726, EC 2.3.1.179). Catalysed by 3-oxoacyl-[acyl-carrier-protein] synthase II: fabF, DVK44_16935.
3-Oxotetradecanoyl-[acp] <=> (3R)-3-Hydroxytetradecanoyl-[acyl-carrier protein]. (3R)-3-Hydroxytetradecanoyl-[acyl-carrier protein] + NADP+ <=> 3-Oxotetradecanoyl-[acp] + NADPH + H+ (R04566, EC 1.1.1.100). Catalysed by 3-oxoacyl-[acyl-carrier protein] reductase: DVK44_02550, fabG, DVK44_05190, DVK44_25090, DVK44_31450.
trans-Tetradec-2-enoyl-[acp] <=> Tetradecanoyl-[acp]. Tetradecanoyl-[acp] + NAD+ <=> trans-Tetradec-2-enoyl-[acp] + NADH + H+ (R04966, EC 1.3.1.9). Catalysed by enoyl-[acyl-carrier protein] reductase / trans-2-enoyl-CoA reductase (NAD+): fabV.
Tetradecanoyl-[acp] + Malonyl-[acyl-carrier protein] <=> 3-Oxohexadecanoyl-[acp]. Tetradecanoyl-[acp] + Malonyl-[acyl-carrier protein] <=> 3-Oxohexadecanoyl-[acp] + CO2 + Acyl-carrier protein (R04968, EC 2.3.1.179). Catalysed by 3-oxoacyl-[acyl-carrier-protein] synthase II: fabF, DVK44_16935.
3-Oxohexadecanoyl-[acp] <=> (3R)-3-Hydroxypalmitoyl-[acyl-carrier protein]. (3R)-3-Hydroxypalmitoyl-[acyl-carrier protein] + NADP+ <=> 3-Oxohexadecanoyl-[acp] + NADPH + H+ (R04543, EC 1.1.1.100). Catalysed by 3-oxoacyl-[acyl-carrier protein] reductase: DVK44_02550, fabG, DVK44_05190, DVK44_25090, DVK44_31450.
trans-Hexadec-2-enoyl-[acp] <=> Hexadecanoyl-[acp]. Hexadecanoyl-[acp] + NAD+ <=> trans-Hexadec-2-enoyl-[acp] + NADH + H+ (R04969, EC 1.3.1.9). Catalysed by enoyl-[acyl-carrier protein] reductase / trans-2-enoyl-CoA reductase (NAD+): fabV.
(25R)-3alpha,7alpha,12alpha-Trihydroxy-5beta-cholestan-26-oyl-CoA <=> (25S)-3alpha,7alpha,12alpha-Trihydroxy-5beta-cholestan-26-oyl-CoA (R08734, EC 5.1.99.4). Catalysed by alpha-methylacyl-CoA racemase: DVK44_30705.
(25R)-3alpha,7alpha-Dihydroxy-5beta-cholestanoyl-CoA <=> (25S)-3alpha,7alpha-Dihydroxy-5beta-cholestanoyl-CoA (R08739, EC 5.1.99.4). Catalysed by alpha-methylacyl-CoA racemase: DVK44_30705.
3-Oxopropanoate <=> 3-Hydroxypropanoate. 3-Hydroxypropanoate + NADP+ <=> 3-Oxopropanoate + NADPH + H+ (R09289, EC 1.1.1.-). Catalysed by 3-hydroxypropanoate dehydrogenase: DVK44_22990.
3-Hydroxypropionyl-CoA <=> Propenoyl-CoA. 3-Hydroxypropionyl-CoA <=> Propenoyl-CoA + H2O (R03045, EC 4.2.1.17). Catalysed by enoyl-CoA hydratase: DVK44_25150; 3-hydroxyacyl-CoA dehydrogenase / enoyl-CoA hydratase / 3-hydroxybutyryl-CoA epimerase: DVK44_30715.
Long-chain trans-2-enoyl-[acyl-carrier protein] => Long-chain acyl-[acyl-carrier protein]. Long-chain acyl-[acyl-carrier protein] + NAD+ <=> Long-chain trans-2-enoyl-[acyl-carrier protein] + NADH + H+ (R13261, EC 1.3.1.118). Catalysed by meromycolic acid enoyl-[acyl-carrier protein] reductase: DVK44_05100.
Very-long-chain trans-2-enoyl-[acyl-carrier protein] => Very-long-chain acyl-[acyl-carrier protein]. Very-long-chain acyl-[acyl-carrier protein] + NAD+ <=> Very-long-chain trans-2-enoyl-[acyl-carrier protein] + NADH + H+ (R13265, EC 1.3.1.118). Catalysed by meromycolic acid enoyl-[acyl-carrier protein] reductase: DVK44_05100.
Ultra-long-chain mono-unsaturated trans-2-enoyl-[acyl-carrier protein] <=> Ultra-long-chain mono-unsaturated acyl-[acyl-carrier protein]. Ultra-long-chain mono-unsaturated acyl-[acyl-carrier protein] + NAD+ <=> Ultra-long-chain mono-unsaturated trans-2-enoyl-[acyl-carrier protein] + NADH + H+ (R13269, EC 1.3.1.118). Catalysed by meromycolic acid enoyl-[acyl-carrier protein] reductase: DVK44_05100.
Ultra-long-chain di-unsaturated trans-2-enoyl-[acyl-carrier protein] <=> Ultra-long-chain di-unsaturated acyl-[acyl-carrier protein]. Ultra-long-chain di-unsaturated acyl-[acyl-carrier protein] + NAD+ <=> Ultra-long-chain di-unsaturated trans-2-enoyl-[acyl-carrier protein] + NADH + H+ (R13273, EC 1.3.1.118). Catalysed by meromycolic acid enoyl-[acyl-carrier protein] reductase: DVK44_05100.
OPC8-CoA <=> trans-2-Enoyl-OPC8-CoA. OPC8-CoA + FAD <=> trans-2-Enoyl-OPC8-CoA + FADH2 (R07888, EC 1.3.3.6). Catalysed by acyl-CoA oxidase: DVK44_16925.
3-Oxo-OPC8-CoA <=> OPC6-CoA. OPC6-CoA + Acetyl-CoA <=> CoA + 3-Oxo-OPC8-CoA (R07891, EC 2.3.1.16). Catalysed by acetyl-CoA acyltransferase: DVK44_28395.
OPC6-CoA <=> trans-2-Enoyl-OPC6-CoA. OPC6-CoA + FAD <=> trans-2-Enoyl-OPC6-CoA + FADH2 (R07892, EC 1.3.3.6). Catalysed by acyl-CoA oxidase: DVK44_16925.
3-Oxo-OPC6-CoA <=> OPC4-CoA. OPC4-CoA + Acetyl-CoA <=> CoA + 3-Oxo-OPC6-CoA (R07895, EC 2.3.1.16). Catalysed by acetyl-CoA acyltransferase: DVK44_28395.
OPC4-CoA <=> trans-2-Enoyl-OPC4-CoA. OPC4-CoA + FAD <=> trans-2-Enoyl-OPC4-CoA + FADH2 (R07896, EC 1.3.3.6). Catalysed by acyl-CoA oxidase: DVK44_16925.
3-Oxo-OPC4-CoA <=> (+)-7-Isojasmonic acid CoA. (+)-7-Isojasmonic acid CoA + Acetyl-CoA <=> CoA + 3-Oxo-OPC4-CoA (R07899, EC 2.3.1.16). Catalysed by acetyl-CoA acyltransferase: DVK44_28395.
(2S)-Ethylmalonyl-CoA <=> (2R)-Ethylmalonyl-CoA (R09979, EC 5.1.99.1). Catalysed by methylmalonyl-CoA/ethylmalonyl-CoA epimerase: mce.
(2R)-Ethylmalonyl-CoA <=> (2S)-Methylsuccinyl-CoA (R09292, EC 5.4.99.63). Catalysed by ethylmalonyl-CoA mutase: DVK44_29745.
2-Oxoglutarate <=> L-Glutamate. L-Glutamate + NADP+ + H2O <=> 2-Oxoglutarate + Ammonia + NADPH + H+ (R00248, EC 1.4.1.13). Catalysed by glutamate synthase (NADPH) large chain: DVK44_06065, DVK44_34425; glutamate synthase (NADPH) small chain: DVK44_06060.
D-Erythrose 4-phosphate + Glycerone phosphate <=> Sedoheptulose 1,7-bisphosphate. Sedoheptulose 1,7-bisphosphate <=> Glycerone phosphate + D-Erythrose 4-phosphate (R01829, EC 4.1.2.13). Catalysed by fructose-bisphosphate aldolase, class II: DVK44_18280, DVK44_30210.
Geranylgeranyl diphosphate <=> Prephytoene diphosphate. 2 Geranylgeranyl diphosphate <=> Diphosphate + Prephytoene diphosphate (R02065, EC 2.5.1.32). Catalysed by 15-cis-phytoene synthase: hpnD (DVK44_30840), DVK44_35380.
Prephytoene diphosphate <=> 15-cis-Phytoene. Prephytoene diphosphate <=> Diphosphate + 15-cis-Phytoene (R04218, EC 2.5.1.32). Catalysed by 15-cis-phytoene synthase: hpnD, DVK44_35380.
trans-Anhydromevalonate 5-phosphate <=> Isopentenyl phosphate. trans-Anhydromevalonate 5-phosphate <=> Isopentenyl phosphate + CO2 (R12895, EC 4.1.1.126). Catalysed by flavin prenyltransferase: DVK44_12595.
Chorismate <=> 2-Amino-2-deoxyisochorismate. 2-Amino-2-deoxyisochorismate + L-Glutamate <=> Chorismate + L-Glutamine (R08956, EC 2.6.1.86). Catalysed by 2-amino-4-deoxychorismate synthase: DVK44_06530, DVK44_32310.
2-Amino-2-deoxyisochorismate <=> (5S,6S)-6-Amino-5-hydroxycyclohexa-1,3-diene-1-carboxylate. 2-Amino-2-deoxyisochorismate + H2O <=> (5S,6S)-6-Amino-5-hydroxycyclohexa-1,3-diene-1-carboxylate + Pyruvate (R11463, EC 3.3.2.15). Catalysed by trans-2,3-dihydro-3-hydroxyanthranilic acid synthase: DVK44_32315.
Dolichyl phosphate D-mannose + [Protein]-L-serine <=> (Man)1 (Ser/Thr)1. Dolichyl phosphate D-mannose + [Protein]-L-serine <=> Dolichyl phosphate + G13027 (R07620, EC 2.4.1.109). Catalysed by dolichyl-phosphate-mannose-protein mannosyltransferase: DVK44_20735.
CTP + D-Ribitol 5-phosphate <=> CDP-ribitol. CTP + D-Ribitol 5-phosphate <=> Diphosphate + CDP-ribitol (R02921, EC 2.7.7.40). Catalysed by ribitol-5-phosphate 2-dehydrogenase (NADP+) / D-ribitol-5-phosphate cytidylyltransferase: DVK44_09025.
D-Glycerate <=> 2-Phospho-D-glycerate. D-Glycerate + ATP <=> 2-Phospho-D-glycerate + ADP (R08572, EC 2.7.1.165). Catalysed by glycerate 2-kinase: DVK44_24120, DVK44_29715.
2-Phosphoglycolate <=> Glycolate. 2-Phosphoglycolate + H2O <=> Glycolate + Orthophosphate (R01334, EC 3.1.3.18). Catalysed by phosphoglycolate phosphatase: DVK44_19455, DVK44_27810, DVK44_33705.
Glycolate + Oxygen <=> Glyoxylate + Hydrogen peroxide (R00475, EC 1.1.3.15). Catalysed by glycolate dehydrogenase FAD-linked subunit: DVK44_07690, DVK44_10620.
Malonyl-[acp] methyl ester <=> 3-Ketoglutaryl-[acp] methyl ester. Malonyl-[acp] methyl ester + Malonyl-[acyl-carrier protein] <=> 3-Ketoglutaryl-[acp] methyl ester + CO2 + Acyl-carrier protein (R10115, EC 2.3.1.179). Catalysed by 3-oxoacyl-[acyl-carrier-protein] synthase II: fabF, DVK44_16935.
3-Ketoglutaryl-[acp] methyl ester <=> 3-Hydroxyglutaryl-[acp] methyl ester. 3-Ketoglutaryl-[acp] methyl ester + NADPH + H+ <=> 3-Hydroxyglutaryl-[acp] methyl ester + NADP+ (R10116, EC 1.1.1.100). Catalysed by 3-oxoacyl-[acyl-carrier protein] reductase: DVK44_02550, fabG, DVK44_05190, DVK44_25090, DVK44_31450.
Glutaryl-[acp] methyl ester <=> 3-Ketopimeloyl-[acp] methyl ester. Glutaryl-[acp] methyl ester + Malonyl-[acyl-carrier protein] <=> 3-Ketopimeloyl-[acp] methyl ester + CO2 + Acyl-carrier protein (R10119, EC 2.3.1.179). Catalysed by 3-oxoacyl-[acyl-carrier-protein] synthase II: fabF, DVK44_16935.
3-Ketopimeloyl-[acp] methyl ester <=> 3-Hydroxypimeloyl-[acp] methyl ester. 3-Ketopimeloyl-[acp] methyl ester + NADPH + H+ <=> 3-Hydroxypimeloyl-[acp] methyl ester + NADP+ (R10120, EC 1.1.1.100). Catalysed by 3-oxoacyl-[acyl-carrier protein] reductase: DVK44_02550, fabG, DVK44_05190, DVK44_25090, DVK44_31450.
L-Proline <=> L-Prolyl-[pcp]. L-Proline + Peptidyl-carrier protein + ATP <=> L-Prolyl-[pcp] + AMP + Diphosphate (R06746, EC 6.2.1.53). Catalysed by L-proline---[L-prolyl-carrier protein] ligase: DVK44_30970.
L-Prolyl-[pcp] <=> Pyrrole-2-carbonyl-[pcp]. L-Prolyl-[pcp] + 2 Electron-transferring flavoprotein <=> Pyrrole-2-carbonyl-[pcp] + 2 Reduced electron-transferring flavoprotein (R06747, EC 1.3.8.14). Catalysed by L-prolyl-PCP dehydrogenase: DVK44_31035.
Dodecanoyl-[acyl-carrier protein] <=> Dodecanoic acid. Dodecanoyl-[acyl-carrier protein] + H2O <=> Acyl-carrier protein + Dodecanoic acid (R04014, EC 3.1.2.14, 3.1.2.21). Catalysed by thioesterase: DVK44_30960.
4-Keto-2-undecylpyrroline <=> 2-Undecylpyrrole. 4-Keto-2-undecylpyrroline + NADPH + H+ <=> 2-Undecylpyrrole + NADP+ + H2O (R11663). Catalysed by oxidoreductase: DVK44_30965.
4-Keto-2-undecylpyrroline <=> 2-Undecylpyrrole. 4-Keto-2-undecylpyrroline + NADH + H+ <=> 2-Undecylpyrrole + NAD+ + H2O (R11666). Catalysed by oxidoreductase: DVK44_30965.
Uridine <=> alpha-D-Ribose 1-phosphate. Uridine + Orthophosphate <=> Uracil + alpha-D-Ribose 1-phosphate (R01876, EC 2.4.2.3). Catalysed by uridine phosphorylase: DVK44_33030.
1,4-Dihydroxy-2-naphthoate + all-trans-Polyprenyl diphosphate <=> Demethylmenaquinol. all-trans-Polyprenyl diphosphate + 1,4-Dihydroxy-2-naphthoate <=> Demethylmenaquinol + Diphosphate + CO2 (R10757, EC 2.5.1.74). Catalysed by 1,4-dihydroxy-2-naphthoate polyprenyltransferase: DVK44_19845.
Demethylmenaquinol <=> Menaquinol. Demethylmenaquinol + S-Adenosyl-L-methionine <=> Menaquinol + S-Adenosyl-L-homocysteine (R09736, EC 2.1.1.163). Catalysed by demethylmenaquinone methyltransferase / 2-methoxy-6-polyprenyl-1,4-benzoquinol methylase: DVK44_12520.
4-Hydroxybenzoate + all-trans-Polyprenyl diphosphate <=> 4-Hydroxy-3-polyprenylbenzoate. all-trans-Polyprenyl diphosphate + 4-Hydroxybenzoate <=> 4-Hydroxy-3-polyprenylbenzoate + Diphosphate (R05000, EC 2.5.1.39). Catalysed by 4-hydroxybenzoate polyprenyltransferase: DVK44_12605.
4-Hydroxy-3-polyprenylbenzoate <=> 2-Polyprenylphenol. 2-Polyprenylphenol + CO2 <=> 4-Hydroxy-3-polyprenylbenzoate (R04985, EC 4.1.1.98). Catalysed by 4-hydroxy-3-polyprenylbenzoate decarboxylase: DVK44_12610; flavin prenyltransferase: DVK44_12595.
2-Methoxy-6-all-trans-polyprenyl-1,4-benzoquinol <=> 5-Methoxy-2-methyl-3-(all-trans-polyprenyl)benzene-1,4-diol. S-Adenosyl-L-methionine + 2-Methoxy-6-all-trans-polyprenyl-1,4-benzoquinol <=> S-Adenosyl-L-homocysteine + 5-Methoxy-2-methyl-3-(all-trans-polyprenyl)benzene-1,4-diol (R09737, EC 2.1.1.201). Catalysed by demethylmenaquinone methyltransferase / 2-methoxy-6-polyprenyl-1,4-benzoquinol methylase: DVK44_12520.
UDP-glucose <=> UDP-glucuronate. UDP-glucose + H2O + 2 NAD+ <=> UDP-glucuronate + 2 NADH + 2 H+ (R00286, EC 1.1.1.22). Catalysed by UDPglucose 6-dehydrogenase: DVK44_11290, DVK44_34140.
Xylitol <=> D-Xylulose. Xylitol + NAD+ <=> D-Xylulose + NADH + H+ (R01896, EC 1.1.1.14). Catalysed by L-iditol 2-dehydrogenase: DVK44_02185, DVK44_32510.
D-Xylulose <=> D-Xylulose 5-phosphate. ATP + D-Xylulose <=> ADP + D-Xylulose 5-phosphate (R01639, EC 2.7.1.17). Catalysed by xylulokinase: DVK44_08380, xylB (DVK44_30540), xylB (DVK44_32500).
trans-Cinnamate <=> cis-3-(3-Carboxyethenyl)-3,5-cyclohexadiene-1,2-diol. trans-Cinnamate + Oxygen + NADH + H+ <=> cis-3-(3-Carboxyethenyl)-3,5-cyclohexadiene-1,2-diol + NAD+ (R06783, EC 1.14.12.19). Catalysed by 3-phenylpropionate/trans-cinnamate dioxygenase ferredoxin reductase component: DVK44_06475, DVK44_08405; 3-phenylpropionate/trans-cinnamate dioxygenase ferredoxin component: DVK44_05575.
trans-3-Hydroxycinnamate <=> trans-2,3-Dihydroxycinnamate. trans-3-Hydroxycinnamate + Oxygen + NADH + H+ <=> trans-2,3-Dihydroxycinnamate + H2O + NAD+ (R06787, EC 1.14.13.127). Catalysed by 3-(3-hydroxy-phenyl)propionate hydroxylase: DVK44_26575, DVK44_32550.
4-Methylbenzyl alcohol <=> p-Tolualdehyde. 4-Methylbenzyl alcohol + NAD+ <=> p-Tolualdehyde + NADH + H+ (R05282, EC 1.1.1.90). Catalysed by aryl-alcohol dehydrogenase: DVK44_36005.
2-Methylbenzyl alcohol <=> 2-Methylbenzaldehyde. 2-Methylbenzyl alcohol + NAD+ <=> 2-Methylbenzaldehyde + NADH + H+ (R05348, EC 1.1.1.90). Catalysed by aryl-alcohol dehydrogenase: DVK44_36005.
3-Methylbenzyl alcohol <=> 3-Methylbenzaldehyde. 3-Methylbenzyl alcohol + NAD+ <=> 3-Methylbenzaldehyde + NADH + H+ (R05347, EC 1.1.1.90). Catalysed by aryl-alcohol dehydrogenase: DVK44_36005.
(Z)-But-2-ene-1,2,3-tricarboxylate <=> (2S,3R)-3-Hydroxybutane-1,2,3-tricarboxylate. (2S,3R)-3-Hydroxybutane-1,2,3-tricarboxylate <=> (Z)-But-2-ene-1,2,3-tricarboxylate + H2O (R04425, EC 4.2.1.99). Catalysed by aconitate hydratase A / 2-methylisocitrate dehydratase: acnA.
L-Galactose <=> L-Galactono-1,4-lactone. L-Galactose + NAD+ <=> L-Galactono-1,4-lactone + NADH + H+ (R07675, EC 1.1.1.122). Catalysed by D-threo-aldose 1-dehydrogenase: DVK44_31575, DVK44_34070.
Oxaloacetate <=> L-Aspartate. L-Aspartate + 2-Oxoglutarate <=> Oxaloacetate + L-Glutamate (R00355, EC 2.6.1.1). Catalysed by aspartate aminotransferase: DVK44_09670, DVK44_12170, DVK44_27570.
Pyruvate <=> L-Alanine. L-Alanine + 2-Oxoglutarate <=> Pyruvate + L-Glutamate (R00258, EC 2.6.1.2). Catalysed by alanine-synthesizing transaminase: DVK44_05805, DVK44_22740.
(6Z,9Z,12Z,15Z,18Z,21Z)-Tetracosahexaenoyl-CoA => (2E,6Z,9Z,12Z,15Z,18Z,21Z)-Tetracosaheptaenoyl-CoA. (6Z,9Z,12Z,15Z,18Z,21Z)-Tetracosahexaenoyl-CoA + Oxygen <=> (2E,6Z,9Z,12Z,15Z,18Z,21Z)-Tetracosaheptaenoyl-CoA + Hydrogen peroxide (R07934, EC 1.3.3.6). Catalysed by acyl-CoA oxidase: DVK44_16925.
(6Z,9Z,12Z,15Z,18Z)-Tetracosapentaenoyl-CoA => (2E,6Z,9Z,12Z,15Z,18Z)-Tetracosahexaenoyl-CoA. (6Z,9Z,12Z,15Z,18Z)-Tetracosapentaenoyl-CoA + Oxygen <=> (2E,6Z,9Z,12Z,15Z,18Z)-Tetracosahexaenoyl-CoA + Hydrogen peroxide (R07950, EC 1.3.3.6). Catalysed by acyl-CoA oxidase: DVK44_16925.
Indoleglycerol phosphate <=> Indole. Indoleglycerol phosphate <=> Indole + D-Glyceraldehyde 3-phosphate (R02340, EC 4.2.1.20). Catalysed by tryptophan synthase alpha chain: DVK44_06095; tryptophan synthase beta chain: trpB.
Acetate <=> Acetyl-CoA. ATP + Acetate + CoA <=> AMP + Diphosphate + Acetyl-CoA (R00235, EC 6.2.1.1). Catalysed by acetyl-CoA synthetase: acs (DVK44_13970), DVK44_32190.
5,10-Methylenetetrahydrofolate <=> 5-Methyltetrahydrofolate. 5-Methyltetrahydrofolate + NAD+ <=> 5,10-Methylenetetrahydrofolate + NADH + H+ (R07168, EC 1.5.1.54). Catalysed by methylenetetrahydrofolate reductase (NADH): DVK44_00415, metF (DVK44_06460).
2-Oxo-3-hydroxy-4-phosphobutanoate <=> O-Phospho-4-hydroxy-L-threonine. O-Phospho-4-hydroxy-L-threonine + 2-Oxoglutarate <=> 2-Oxo-3-hydroxy-4-phosphobutanoate + L-Glutamate (R05085, EC 2.6.1.52). Catalysed by phosphoserine aminotransferase: serC.
Pyridoxine phosphate <=> Pyridoxal phosphate. Pyridoxine phosphate + Oxygen <=> Hydrogen peroxide + Pyridoxal phosphate (R00278, EC 1.4.3.5). Catalysed by pyridoxamine 5'-phosphate oxidase: pdxH (DVK44_19765), DVK44_19940.
L-4-Hydroxyphenylglycine + L-Arginine + L-Serine <=> Nocardicin G. 5 ATP + 3 L-4-Hydroxyphenylglycine + L-Arginine + L-Serine + H2O <=> 5 AMP + 5 Diphosphate + Nocardicin G + L-4-Hydroxyphenylglycyl-L-arginine (R10880). Catalysed by MbtH protein: DVK44_09700, DVK44_17870, DVK44_32210, DVK44_33450.
D-Galactonate <=> 2-Dehydro-3-deoxy-D-galactonate. D-Galactonate <=> 2-Dehydro-3-deoxy-D-galactonate + H2O (R03033, EC 4.2.1.6). Catalysed by galactonate dehydratase: DVK44_30610.
